Purine metabolism in an organism or community that the file does not name
Subsystem of SRR9274688.asm1 (Gibbons-Lab/2021_microbiome_course_data), a genome-scale metabolic model of an organism or community that the file does not name. It holds 11 reactions and 7 genes.
The model file names no subsystems; reactions are grouped by the subsystem or pathway that their identifiers have in BiGG, VMH, KEGG or MetaCyc, so a group may be only a fragment of its pathway.

1. DGTP:pyruvate 2-O-phosphotransferase, cytosol, EC 2.7.1.40
   DGDP + H+ + Phosphoenolpyruvate → DGTP + Pyruvate  (cytosol)
   Genes: k141_119_47
   Rhea 30791, 30792; KEGG R01858; MetaNetX MNXR95613

2. ANTDR
   ATP + Reduced FMN → DATP + FMN C17H19N4O9P + H2O  (cytosol)
   Genes: k141_152_54

3. AP3S
   ADP + ATP + 4 H+ → P1,P3-Bis(5-adenosyl) triphosphate + Diphosphate  (cytosol)
   Genes: k141_292_14

4. TPHAP
   H2O + P1,P3-Bis(5-adenosyl) triphosphate → ADP + AMP + 5 H+  (cytosol)

5. ATAH_1
   Allantoate + H2O ⇌ (-)-Ureidoglycolate + Urea  (cytosol)

6. Deoxyguanosine kinase, EC 2.7.1.113, 2.7.1.145, 2.7.1.74
   ATP + Deoxyguanosine → ADP + DGMP + H+  (cytosol)
   Genes: k141_152_65
   Rhea 19201, 19202; KEGG R01967; MetaNetX MNXR97323

7. GDPDPKE
   ATP + GTP + 6 H+ → AMP + PppGpp  (cytosol)
   Genes: k141_219_9

8. PPGPPDPE
   H2O + PppGpp → GTP + 7 H+ + Diphosphate  (cytosol)
   Genes: k141_219_9

9. Nucleoside diphosphate kinase  ATPIDP, EC 2.7.4.6
   ATP + IDP ⇌ ADP + ITP  (cytosol)
   Genes: k141_110_55 or k141_176_15
   Rhea 30347, 30348; KEGG R00722; MetaNetX MNXR101941

10. RNTR2_2
   Reduced FMN + GTP → DGTP + FMN C17H19N4O9P + H2O  (cytosol)
   Genes: k141_152_54

11. DATP:pyruvate O2-phosphotransferase Purine metabolism EC:2.7.1.40
   DADP + H+ + Phosphoenolpyruvate → DATP + Pyruvate  (cytosol)
   Genes: k141_119_47
   Rhea 30727, 30728; KEGG R01138; MetaNetX MNXR97145

Genes: k141_119_47, k141_152_54, k141_292_14, k141_152_65, k141_219_9, k141_110_55, k141_176_15